Androgen metabolism in Homo sapiens
Subsystem of HOP92 (SysBioChalmers/EnzymeConstrained_humanModels), a genome-scale metabolic model of Homo sapiens. It holds 12 reactions and 14 genes.

1. HMR_1973, EC 1.1.1.62, 1.1.1.64
   4-androstene-3,17-dione + H+ + NADPH → NADP+ + testosterone  (cytosol)
   Genes: HSD17B1 or HSD17B3 or HSD17B7 or HSD17B12 or AKR1C3 or HSD17B11 or HSD17B8
   Evidence: PMID 2197970, 8547185, 8075637, 9536209, 10049998

2. 3-Oxo-5Alpha-Steroid 4-Dehydrogenase (NADP+), EC 1.3.1.22
   H+ + NADPH + testosterone → 5-alpha-dihydrotestosterone + NADP+  (cytosol)
   Genes: SRD5A3 or SRD5A1 or SRD5A2
   Evidence: PMID 2339109, 1944596, 9208814, 17986282, 9536209

3. HMR_2025, EC 3.1.6.2
   5-alpha-dihydrotestosterone + H+ + sulfate ⇌ 5alpha-dihydrotestosterone-sulfate + H2O  (cytosol)
   Genes: STS
   Evidence: PMID 11886493

4. HMR_1974, EC 1.1.1.62, 1.1.1.64
   4-androstene-3,17-dione + H+ + NADPH → NADP+ + testosterone  (endoplasmic reticulum)
   Genes: HSD17B1 or HSD17B3 or HSD17B7 or HSD17B12 or AKR1C3 or HSD17B11 or HSD17B8
   Evidence: PMID 10049998

5. HMR_1977, EC 1.3.1.22
   H+ + NADPH + testosterone → 5-alpha-dihydrotestosterone + NADP+  (endoplasmic reticulum)
   Genes: SRD5A3 or SRD5A1 or SRD5A2
   Evidence: PMID 2339109, 1944596, 9208814, 17986282, 9536209

6. Delta4-3-Oxosteroid 5Beta-Reductase, EC 1.3.1.3, 1.3.99.6
   4-androstene-3,17-dione + H+ + NADPH ⇌ 5alpha-androstane-3,17-dione + NADP+  (cytosol)
   Genes: AKR1D1

7. 3 (Or 17)Alpha-Hydroxysteroid Dehydrogenase, EC 1.1.1.209, 1.1.1.213, 1.1.1.50
   5alpha-androstane-3,17-dione + H+ + NADH → androsterone + NAD+  (cytosol)
   Genes: AKR1C2 or AKR1C1 or AKR1C3

8. HMR_2020, EC 3.1.6.2
   androsterone sulfate + H2O ⇌ androsterone + H+ + sulfate  (cytosol)
   Genes: STS
   Evidence: PMID 2969800

9. 3 (Or 17)Alpha-Hydroxysteroid Dehydrogenase, EC 1.1.1.209, 1.1.1.213, 1.1.1.50
   5alpha-androstane-3,17-dione + H+ + NADPH → androsterone + NADP+  (cytosol)
   Genes: AKR1C2 or AKR1C1 or AKR1C3

10. HMR_2015, EC 1.3.1.22
   4-androstene-3,17-dione + H+ + NADPH ⇌ 5alpha-androstane-3,17-dione + NADP+  (endoplasmic reticulum)
   Genes: SRD5A3 or SRD5A1 or SRD5A2

11. HMR_2017, EC 1.1.1.209, 1.1.1.213, 1.1.1.50
   5alpha-androstane-3,17-dione + H+ + NADH → androsterone + NAD+  (endoplasmic reticulum)
   Genes: AKR1C2 or AKR1C1 or AKR1C3

12. HMR_2019, EC 1.1.1.209, 1.1.1.213, 1.1.1.50
   5alpha-androstane-3,17-dione + H+ + NADPH → androsterone + NADP+  (endoplasmic reticulum)
   Genes: AKR1C2 or AKR1C1 or AKR1C3